filtered-Reactions.tbl (DriesClose/Validation-PaRMMoSaHN): 3-methylbutanol biosynthesis (engineered)
Organism: an organism or community that the file does not name
24 reactions and 11 genes.

1. Ethanol:NAD+ oxidoreductase, EC 1.1.1.1
   NAD + Ethanol <-> H+ + NADH + Acetaldehyde  (cytosol)
   Genes: BPNJPA_00800
   KEGG R00754; MetaNetX MNXR95725

2. (2R,3S)-3-methylmalate:NAD+ oxidoreductase, EC 1.1.1.85
   NAD + D-erythro-3-Methylmalate -> CO2 + NADH + 2-Oxobutyrate  (cytosol)
   Genes: BPNJPA_09135
   KEGG R00994; MetaNetX MNXR106779

3. Glycerol:NAD+ oxidoreductase, EC 1.1.1.1
   NAD + Glycerol <-> H+ + NADH + D-Glyceraldehyde  (cytosol)
   Genes: BPNJPA_00280 or BPNJPA_00800 or BPNJPA_09320 or BPNJPA_12300
   KEGG R01036; MetaNetX MNXR95709

4. acetyl-CoA:3-methyl-2-oxobutanoate C-acetyltransferase (thioester-hydrolysing, carboxymethyl-forming), EC 2.3.3.13, 4.1.3.12
   H2O + Acetyl-CoA + 3-Methyl-2-oxobutanoate -> H+ + CoA + 2-Isopropylmalate  (cytosol)
   Genes: BPNJPA_07105
   KEGG R01213; MetaNetX MNXR100879

5. 2-Isopropylmalate hydro-lyase, EC 4.2.1.33
   2-Isopropylmalate <-> H2O + 2-Isopropylmaleate  (cytosol)
   Genes: BPNJPA_05040
   KEGG R03968; MetaNetX MNXR100826

6. 3-Isopropylmalate hydro-lyase, EC 4.2.1.33
   3-Isopropylmalate <-> H2O + 2-Isopropylmaleate  (cytosol)
   Genes: BPNJPA_05040
   KEGG R04001; MetaNetX MNXR100827

7. 3-isopropylmalate dehydratase, EC 4.2.1.33
   2-Isopropylmalate <-> 3-Isopropylmalate  (cytosol)
   Genes: BPNJPA_05040
   KEGG R10170; MetaNetX MNXR113536

8. 3-Isopropylmalate:NAD+ oxidoreductase, EC 1.1.1.85
   NAD + 3-Isopropylmalate <-> H+ + NADH + 2-isopropyl-3-oxosuccinate  (cytosol)
   Genes: BPNJPA_09135
   KEGG R04426; MetaNetX MNXR100878

9. 3-isopropylmalate dehydrogenase, EC 1.1.1.85
   NAD + 3-Isopropylmalate -> CO2 + NADH + 4MOP  (cytosol)
   Genes: BPNJPA_09135
   KEGG R10052; MetaNetX MNXR113436

10. Retinol:NAD+ oxidoreductase, EC 1.1.1.1
   NAD + Retinol <-> H+ + NADH + Retinal  (cytosol)
   Genes: BPNJPA_00800
   KEGG R02124; MetaNetX MNXR103439

11. Propane-1,3-diol:NAD+ 1-oxidoreductase, EC 1.1.1.1
   H+ + NADH + Propanal <-> NAD + Optal  (cytosol)
   Genes: BPNJPA_00800 or BPNJPA_01710 or BPNJPA_01715 or BPNJPA_07535 or BPNJPA_14555
   KEGG R02377; MetaNetX MNXR95727

12. Phenylethylalcohol:NAD+ oxidoreductase, EC 1.1.1.1
   NAD + 2-phenylethanol <-> H+ + NADH + alpha-Tolualdehyde  (cytosol)
   Genes: BPNJPA_00800
   KEGG R02611; MetaNetX MNXR95722

13. 4-Hydroxyphenylethanol:NAD+ oxidoreductase, EC 1.1.1.1
   NAD + Tyrosol <-> H+ + NADH + 4-Hydroxyphenylacetaldehyde  (cytosol)
   Genes: BPNJPA_00800
   KEGG R04304; MetaNetX MNXR108795

14. rxn03282, EC 1.1.1.1
   NAD + 5beta-Cholestane-3alpha,7alpha,26-triol <-> H+ + NADH + 3alpha,7alpha-Dihydroxy-5beta-cholestan-26-al  (cytosol)
   Genes: BPNJPA_00800
   KEGG R04805; MetaNetX MNXR109129

15. 3,4-Dihydroxyphenylethyleneglycol:NAD+ oxidoreductase, EC 1.1.1.1
   NAD + 3,4-Dihydroxyphenylethyleneglycol <-> H+ + NADH + 3,4-Dihydroxymandelaldehyde  (cytosol)
   Genes: BPNJPA_00800
   KEGG R04880; MetaNetX MNXR94833

16. 3-Methylbutanol:NAD(P) oxidoreductase, EC 1.1.1.1
   NAD + Isoamyl alcohol <-> H+ + NADH + 3-Methylbutanal  (cytosol)
   Genes: BPNJPA_00800
   MetaNetX MNXR95720

17. 1-hydroxymethylnaphthalene:NAD+ oxidoreductase, EC 1.1.1.1
   NAD + 1-Naphthalenemethanol <-> H+ + NADH + 1-Naphthaldehyde  (cytosol)
   Genes: BPNJPA_00800
   KEGG R06917; MetaNetX MNXR110642

18. (2-naphthyl)methanol:NAD+ oxidoreductase, EC 1.1.1.1
   NAD + (2-Naphthyl)methanol <-> H+ + NADH + 2-Naphthaldehyde  (cytosol)
   Genes: BPNJPA_00800
   KEGG R06927; MetaNetX MNXR110652

19. Trichloroethanol:NAD+ oxidoreductase, EC 1.1.1.1
   H+ + NADH + Chloral hydrate -> H2O + NAD + Trichloroethanol  (cytosol)
   Genes: BPNJPA_00800
   KEGG R07105; MetaNetX MNXR110813

20. alcophosphamide:NAD+ oxidoreductase, EC 1.1.1.1
   H+ + NADH + Aldophosphamide <-> NAD + Alcophosphamide  (cytosol)
   Genes: BPNJPA_00800
   KEGG R08281; MetaNetX MNXR111836

21. 2-phenyl-1,3-propanediol monocarbamate:NAD+ oxidoreductase, EC 1.1.1.1
   NAD + 2-Phenyl-1,3-propanediol monocarbamate <-> H+ + NADH + 3-Carbamoyl-2-phenylpropionaldehyde  (cytosol)
   Genes: BPNJPA_00800
   KEGG R08306; MetaNetX MNXR111858

22. 4-hydroxy-5-phenyltetrahydro-1,3-oxazin-2-one:NAD+ oxidoreductase, EC 1.1.1.1
   NAD + 4-Hydroxy-5-phenyltetrahydro-1,3-oxazin-2-one <-> H+ + NADH + 5-Phenyl-1,3-oxazinane-2,4-dione  (cytosol)
   Genes: BPNJPA_00800
   KEGG R08310; MetaNetX MNXR111862

23. trans-3-Chloro-2-propene-1-ol:NAD+ oxidoreductase, EC 1.1.1.1
   NAD + trans-3-Chloro-2-propene-1-ol <-> H+ + NADH + 3-Chloroallyl aldehyde  (cytosol)
   Genes: BPNJPA_00800
   KEGG R05233; MetaNetX MNXR109409

24. cis-3-Chloro-2-propene-1-ol:NAD+ oxidoreductase, EC 1.1.1.1
   NAD + cis-3-Chloro-2-propene-1-ol <-> H+ + NADH + cis-3-Chloroallyl aldehyde  (cytosol)
   Genes: BPNJPA_00800
   KEGG R05234; MetaNetX MNXR109410